One subsystem of SRR22360817_bin.20 (ParkinsonLab/Chicken_microbiome), a genome-scale metabolic model of an organism or community that the file does not name: 6 reactions and 2 genes.

1. 4-hydroxybenzaldehyde:NAD+ oxidoreductase, EC 1.2.1.28
   H2O + NAD + p-Hydroxybenzaldehyde <-> 2 H+ + NADH + 4-Hydroxybenzoate  (cytosol)
   Genes: k141_149502_1_1389

2. Benzaldehyde:NAD+ oxidoreductase, EC 1.2.1.29
   H2O + NAD + Benzaldehyde <-> 2 H+ + NADH + Benzoate  (cytosol)
   Genes: k141_149502_4_1392

3. p-Methylbenzaldehyde:NADP+ oxidoreductase, EC 1.2.1.28
   H2O + NADP + p-Tolualdehyde <-> 2 H+ + NADPH + Toluate  (cytosol)
   Genes: k141_149502_1_1389

4. rxn03934, EC 1.2.1.28
   H2O + NADP + o-Tolualdehyde <-> 2 H+ + NADPH + o-Toluate  (cytosol)
   Genes: k141_149502_1_1389

5. rxn03935, EC 1.2.1.28
   H2O + NADP + m-Tolualdehyde <-> 2 H+ + NADPH + m-toluate  (cytosol)
   Genes: k141_149502_1_1389

6. 3-hydroxybenzaldehyde:NAD+ oxidoreductase, EC 1.2.1.28
   H2O + NAD + 3-Hydroxybenzaldehyde <-> 2 H+ + NADH + 3-Hydroxybenzoate  (cytosol)
   Genes: k141_149502_1_1389

Subsystem: toluene degradation to benzoate